# Phosphatidylethanolamine Biosynthesis PE(18:0/20:4(6E,8Z,11Z,13E)-2OH(5S,15S)) (SMP0127250)

Organism: Homo sapiens
Category: Metabolite Pathway / Metabolic

## Description
Phosphatidylethanolamines (PE) are a class of phospholipids that incorporate a phosphoric acid headgroup into a diacylglycerol backbone. They are the second most abundant phospholipid in eukaryotic cell membranes, and contrary to phosphatidylcholine, it is concentrated with phosphatidylserine in the cell membrane's inner leaflet. In Homo sapiens, there exist two phosphatidylethanolamine biosynthesis pathways. In the visualization, all enzymes that are dark green in colour are membrane-localized. The first pathway synthesizes phosphatidylethanolamine from ethanolamine via the Kennedy pathway. First, the cytosol-localized enzyme choline/ethanolamine kinase catalyzes the conversion of choline into phosphocholine. Second, choline-phosphate cytidylyltransferase, localized to the endoplasmic reticulum membrane, catalyzes the conversion of phosphocholine to CDP-choline. Last, choline/ethanolaminephosphotransferase catalyzes phosphatidylcholine biosynthesis from CDP-choline. It requires either magnesium or manganese ions as cofactors. Phosphatidylethanolamine is also synthesized from phosphatidylserine at the mitochondrial inner membrane by phosphatidylserine decarboxylase. Phosphatidylserine, itself, is synthesized using a base-exchange reaction with phosphatidylcholine. This reaction is catalyzed by phosphatidylserine synthase which is located in the endoplasmic reticulum membrane.

## Reactions among these elements
1. Ethanolamine + Adenosine triphosphate => O-Phosphoethanolamine + Adenosine diphosphate + Hydrogen Ion; catalysed by Choline/ethanolamine kinase (CHKA)
2. Cytidine triphosphate + O-Phosphoethanolamine => Pyrophosphate + CDP-ethanolamine; catalysed by Ethanolamine-phosphate cytidylyltransferase (PCYT2)

## Proteins
Choline/ethanolamine kinase (CHKB, Q9Y259); Ethanolamine-phosphate cytidylyltransferase (PCYT2, Q99447); PhosphatidylSerine SYnthase; Choline/EthanolaminePhosphoTransferase

## Genes in the diagram
CHKA, PTDSS1, PISD, CEPT1

## Metabolites
Adenosine diphosphate; Adenosine triphosphate; Carbon dioxide; CDP-ethanolamine; Choline; Cytidine monophosphate; Cytidine triphosphate; Ethanolamine; Hydrogen Ion; L-Serine; O-Phosphoethanolamine; Phosphatidylcholine; Pyrophosphate

## References
PMID 22791820, PMID 10893425, PMID 19915674, PMID 1618328, PMID 16554811, PMID 15489334, PMID 9083101, PMID 14702039